Phenylalanine metabolism in Campylobacter jejuni subsp jejuni 1997 7
Subsystem of AGORA2 Campylobacter jejuni subsp jejuni 1997 7, a genome-scale metabolic model of Campylobacter jejuni subsp jejuni 1997 7, version 2.01. It holds 11 reactions and 14 genes.

- D-Erythrose 4-phosphate + H2O + Phosphoenolpyruvate -> 2-Dehydro-3-deoxy-D-arabino-heptonate 7-phosphate + phosphate in the cytosol. 3-deoxy-D-arabino-heptulosonate 7-phosphate synthetase (EC 4.1.2.15), encoded by unknown genes and CJE21_RS04470.
- 2-Dehydro-3-deoxy-D-arabino-heptonate 7-phosphate -> 3-Dehydroquinate + phosphate in the cytosol. 3-dehydroquinate synthase (EC 4.2.3.4), encoded by WP_002894338.1 or CJE21_RS08045.
- 3-Dehydroquinate -> 3-Dehydroshikimate + H2O in the cytosol. 3-dehydroquinate dehydratase, irreversible (EC 4.2.1.10), encoded by CJE21_RS01705 or WP_002852001.1.
- 3-Dehydroshikimate + H+ + NADPH <-> NADP+ + Shikimate in the cytosol. shikimate dehydrogenase (EC 1.1.1.25), encoded by CJE21_RS02580 or WP_002895451.1.
- ATP + Shikimate -> ADP + H+ + Shikimate 5-phosphate in the cytosol. shikimate kinase (EC 2.7.1.71), encoded by 889223.3.665_1.peg.
- Phosphoenolpyruvate + Shikimate 5-phosphate <-> 5-O-(1-Carboxyvinyl)-3-phosphoshikimate + phosphate in the cytosol. 3-phosphoshikimate 1-carboxyvinyltransferase (EC 2.5.1.19), encoded by 889223.3.1387_6.peg.
- 5-O-(1-Carboxyvinyl)-3-phosphoshikimate -> chorismate + phosphate in the cytosol. chorismate synthase (EC 4.2.3.5), encoded by 889223.3.1237.peg.
- chorismate -> Prephenate in the cytosol. chorismate mutase (EC 5.4.99.5), encoded by 889223.3.592_10_13.peg.
- L-Arogenate + Oxaloacetate <-> L-aspartate + Prephenate in the cytosol. L-arogenate:2-oxoglutarate aminotransferase (EC 2.6.1.57), encoded by 889223.3.1404_21.peg or 889223.3.1466_21.peg or 889223.3.593_17_20.peg or 889223.3.593_17_20.peg.
- H+ + Prephenate -> CO2 + H2O + keto-phenylpyruvate in the cytosol. prephenate dehydratase (EC 4.2.1.51), encoded by 889223.3.592_10_13.peg.
- 2-Oxoglutarate + L-phenylalanine <-> L-glutamate + keto-phenylpyruvate in the cytosol. Phenylalanine Transaminase (EC 2.6.1.1, 2.6.1.42, 2.6.1.5, 2.6.1.57, 2.6.1.58, 2.6.1.9), encoded by 889223.3.1404_21.peg or 889223.3.1466_21.peg or 889223.3.593_17_20.peg or 889223.3.593_17_20.peg.

Genes: 889223.3.592_10_13.peg, 889223.3.1237.peg, CJE21_RS04470, WP_002894338.1, CJE21_RS08045, CJE21_RS01705, WP_002852001.1, 889223.3.1404_21.peg, 889223.3.1466_21.peg, 889223.3.593_17_20.peg, 889223.3.1387_6.peg, CJE21_RS02580, WP_002895451.1, 889223.3.665_1.peg